One subsystem of BiGGr 562_33453, a genome-scale metabolic model of Escherichia coli (genome 562.33453): 12 reactions and 21 genes.
The model file names no subsystems; reactions are grouped by the subsystem or pathway that their identifiers have in BiGG, VMH, KEGG or MetaCyc, so a group may be only a fragment of its pathway.

reaction | equation | compartment | EC | gene rule | PMID
fumarate reductase | 2-demethylmenaquinol-8 + fumarate(2-) => 2-demethylmenaquinone-8 + succinate(2-) | cytosol | 1.3.99.1 | JLAILGFM_04130 and JLAILGFM_04131 and JLAILGFM_04129 and JLAILGFM_04128 | -
succinyl-CoA synthetase (ADP-forming) | ATP(4-) + coenzyme A(4-) + succinate(2-) <=> ADP(3-) + hydrogenphosphate + succinyl-CoA(5-) | cytosol | 6.2.1.5 | JLAILGFM_03143 and JLAILGFM_03144 | -
fumarase | fumarate(2-) + water <=> (S)-malate(2-) | cytosol | 4.2.1.2 | JLAILGFM_02238 or JLAILGFM_04230 or JLAILGFM_02239 | -
Malate dehydrogenase (menaquinone 8 as acceptor) | (S)-malate(2-) + menaquinone-8 => menaquinol-8 + oxaloacetate(2-) | cytosol | - | JLAILGFM_01591 | -
fumarate reductase | fumarate(2-) + menaquinol-8 => menaquinone-8 + succinate(2-) | cytosol | - | JLAILGFM_04130 and JLAILGFM_04131 and JLAILGFM_04129 and JLAILGFM_04128 | -
citrate synthase | acetyl-CoA(4-) + water + oxaloacetate(2-) => citrate(3-) + coenzyme A(4-) + hydron | cytosol | 2.3.3.1, 2.3.3.16, 2.3.3.3 | JLAILGFM_03152 | -
Citrate lyase | citrate(3-) => acetate + oxaloacetate(2-) | cytosol | 4.1.3.6 | JLAILGFM_03242 and JLAILGFM_03239 and JLAILGFM_03240 and JLAILGFM_03241 | -
2-Oxogluterate dehydrogenase | 2-oxoglutarate(2-) + coenzyme A(4-) + NAD(1-) => carbon dioxide + NADH(2-) + succinyl-CoA(5-) | cytosol | 1.2.1.52, 1.2.4.2, 1.8.1.4 | JLAILGFM_03145 and JLAILGFM_03741 and JLAILGFM_03146 | -
Malate dehydrogenase (ubiquinone 8 as acceptor) | (S)-malate(2-) + ubiquinone-8 => oxaloacetate(2-) + ubiquinol-8 | cytosol | - | JLAILGFM_01591 | -
malate oxidase | (S)-malate(2-) + dioxygen => hydrogen peroxide + oxaloacetate(2-) | cytosol | 1.1.5.4 | - | -
aconitase (half-reaction B, Isocitrate hydro-lyase) | cis-aconitate(3-) + water <=> isocitrate(3-) | cytosol | 4.2.1.3 | JLAILGFM_03739 or JLAILGFM_02475 | -
isocitrate dehydrogenase (NADP) | isocitrate(3-) + NADP(3-) <=> 2-oxoglutarate(2-) + carbon dioxide + NADPH(4-) | cytosol | 1.1.1.42 | JLAILGFM_02672 | -

Subsystem: Citric Acid Cycle